Citric Acid Cycle in an organism or community that the file does not name
Subsystem of Skeletal Muscle ['T3(81416)'] (ACabbia/tissueModels-distance), a genome-scale metabolic model of an organism or community that the file does not name. It holds 16 reactions and 24 genes.
The model file names no subsystems; reactions are grouped by the subsystem or pathway that their identifiers have in BiGG, VMH, KEGG or MetaCyc, so a group may be only a fragment of its pathway.

- ATP(4-) + citrate(3-) + coenzyme A(4-) → acetyl-CoA(4-) + ADP(3-) + oxaloacetate(2-) + hydrogenphosphate in the cytoplasm. ATP-Citrate lyase (EC 2.3.3.8, 4.1.3.6), encoded by HGNC:115.
- (S)-malate(2-) + NAD(1-) ⇌ proton + NADH(2-) + oxaloacetate(2-) in the cytoplasm. malate dehydrogenase (EC 1.1.1.299, 1.1.1.37), encoded by HGNC:17836 or HGNC:6970.
- citrate(3-) ⇌ isocitrate(3-) in the cytoplasm. aconitase (EC 4.2.1.3), encoded by HGNC:117 or HGNC:6115.
- isocitrate(3-) + NADP(3-) → 2-oxoglutarate(2-) + carbon dioxide + NADPH(4-) in the cytoplasm. isocitrate dehydrogenase (NADP), encoded by HGNC:5382.
- citrate(3-) → acetate + oxaloacetate(2-) in the cytoplasm. Citrate lyase (EC 4.1.3.6), no gene assigned.
- fumarate(2-) + water ⇌ (S)-malate(2-) in the cytoplasm. fumarase (EC 4.2.1.2), encoded by HGNC:3700.
- isocitrate(3-) + NADP(3-) → 2-oxoglutarate(2-) + carbon dioxide + NADPH(4-) in the peroxisome. Isocitrate dehydrogenase (NADP+) (EC 1.1.1.42), encoded by HGNC:5382.
- FAD + succinate(2-) ⇌ FADH2(2-) + fumarate(2-) in the mitochondrion. succinate dehydrogenase (EC 1.3.5.1), encoded by HGNC:10680 and HGNC:10681 and HGNC:10682 and HGNC:10683.
- fumarate(2-) + water ⇌ (S)-malate(2-) in the mitochondrion. fumarase, mitochondrial (EC 4.2.1.2), encoded by HGNC:3700.
- (S)-malate(2-) + NAD(1-) ⇌ proton + NADH(2-) + oxaloacetate(2-) in the mitochondrion. malate dehydrogenase, mitochondrial (EC 1.1.1.299, 1.1.1.37), encoded by HGNC:6970 or HGNC:6971.
- acetyl-CoA(4-) + water + oxaloacetate(2-) → citrate(3-) + coenzyme A(4-) + proton in the mitochondrion. citrate synthase (EC 2.3.3.1, 2.3.3.16, 2.3.3.3), encoded by HGNC:2422.
- citrate(3-) ⇌ isocitrate(3-) in the mitochondrion. Aconitate hydratase (EC 4.2.1.3), encoded by HGNC:117 or HGNC:118.
- isocitrate(3-) + NAD(1-) → 2-oxoglutarate(2-) + carbon dioxide + NADH(2-) in the mitochondrion. Isocitrate dehydrogenase (NAD+) (EC 1.1.1.286, 1.1.1.41), encoded by HGNC:5384 and HGNC:5385 and HGNC:5386.
- 2-oxoglutarate(2-) + coenzyme A(4-) + NAD(1-) → carbon dioxide + NADH(2-) + succinyl-CoA(5-) in the mitochondrion. 2-oxoglutarate dehydrogenase (EC 1.2.1.52, 1.2.4.2, 1.8.1.4), encoded by HGNC:21350 and HGNC:2898 and HGNC:2911 and HGNC:8124.
- coenzyme A(4-) + GTP(4-) + succinate(2-) ⇌ GDP(3-) + hydrogenphosphate + succinyl-CoA(5-) in the mitochondrion. Succinate--CoA ligase (GDP-forming) (EC 6.2.1.4), encoded by HGNC:11449 and HGNC:11450.
- ATP(4-) + coenzyme A(4-) + succinate(2-) ⇌ ADP(3-) + hydrogenphosphate + succinyl-CoA(5-) in the mitochondrion. Succinate--CoA ligase (ADP-forming) (EC 6.2.1.5), encoded by HGNC:11448 and HGNC:11449.